iG2583_1286 (pascalaldo/bigg_models_data): Nitrogen metabolism
Organism: an organism or community that the file does not name
12 reactions and 18 genes.
The model file names no subsystems; reactions are grouped by the subsystem or pathway that their identifiers have in BiGG, VMH, KEGG or MetaCyc, so a group may be only a fragment of its pathway.

reaction | equation | compartment | EC | gene rule | PMID
allantoinase | Allantoin + H2O => Allantoate + H+ | cytosol | 3.5.2.5 | G2583_0632 | -
Carbamate kinase | ATP + CO2 + Ammonium <=> ADP + Carbamoyl phosphate + 2 H+ | cytosol | 2.7.2.2 | G2583_0641 or G2583_0428 or G2583_3528 | -
Cyanate aminohydrolase | Cyanate + 3 H+ + Bicarbonate => 2 CO2 + Ammonium | cytosol | 4.2.1.104 | G2583_0451 | -
NADH:flavorubredoxin oxidoreductase | H+ + NADH + 2 Nitric oxide => H2O + Nitrous oxide + NAD+ | cytosol | 1.7.1.14 | G2583_3358 and G2583_3359 | -
Nitrate reductase (Ubiquinol-8) | Nitrate [periplasm] + Ubiquinol-8 [cytosol] => H2O [periplasm] + Nitrite [periplasm] + Ubiquinone-8 [cytosol] | several | - | (G2583_2744 and G2583_2747) and G2583_2743 and G2583_2746 and G2583_2745 | -
nitrite Reductase (Ubiquinole-8, periplasm) | 2 H+ [periplasm] + Nitrite [periplasm] + 3 Ubiquinol-8 [cytosol] => 2 H2O [periplasm] + Ammonium [periplasm] + 3 Ubiquinone-8 [cytosol] | several | - | G2583_4895 and G2583_4896 and G2583_4897 and G2583_4898 | -
nitrite Reductase (Menaquinole-8, periplasm) | 2 H+ [periplasm] + 3 Menaquinol 8 [cytosol] + Nitrite [periplasm] => 2 H2O [periplasm] + 3 Menaquinone 8 [cytosol] + Ammonium [periplasm] | several | - | G2583_4895 and G2583_4896 and G2583_4897 and G2583_4898 | -
Nitrate reductase (Menaquinol-8) (periplasm) | Menaquinol 8 [cytosol] + Nitrate [periplasm] => H2O [periplasm] + Menaquinone 8 [cytosol] + Nitrite [periplasm] | several | 1.7.99.4 | (G2583_2744 and G2583_2747) and G2583_2743 | -
nitric oxide dioxygenase | NADH + 2 Nitric oxide + 2 O2 => H+ + NAD+ + 2 Nitrate | cytosol | 1.14.12.17 | G2583_3082 | -
nitric oxide dioxygenase | NADPH + 2 Nitric oxide + 2 O2 => H+ + NADP+ + 2 Nitrate | cytosol | 1.14.12.17 | G2583_3082 | -
oxamate transcarbamoylase | Oxalureate + Phosphate => Carbamoyl phosphate + Oxamate | cytosol | 2.1.3.5 | - | -
Ureidoglycolate hydrolase | H2O + 2 H+ + (-)-Ureidoglycolate => CO2 + Glyoxylate + 2 Ammonium | cytosol | 3.5.1.116, 3.5.3.19 | G2583_0625 | -

Genes: G2583_0632, G2583_0641, G2583_0428, G2583_3528, G2583_0451, G2583_3358, G2583_3359, G2583_2744, G2583_2747, G2583_2743, G2583_2746, G2583_2745, G2583_3082, G2583_4895, G2583_4896, G2583_4897, G2583_4898, G2583_0625